cholesterol degradation to androstenedione III (anaerobic) in an organism or community that the file does not name
Subsystem of agita_genomic (mishakula-group/Dechloromonas_agitata_GSM), a genome-scale metabolic model of an organism or community that the file does not name. It holds 3 reactions and 1 gene.

- (2S)-2-Methylacyl-CoA <=> (2R)-2-Methylacyl-CoA in the cytosol. (2S)-2-Methylacyl-CoA 2-epimerase (EC 5.1.99.4), encoded by NZ_KI912532_1_578991_577975. KEGG R04729; MetaNetX MNXR109085.
- (25R)-3alpha,7alpha-Dihydroxy-5beta-cholestanoyl-CoA <=> (25S)-3alpha,7alpha-Dihydroxy-5beta-cholestanoyl-CoA in the cytosol. 3alpha,7alpha-dihydroxy-5beta-cholestanoyl-CoA 25-epimerase (EC 5.1.99.4), encoded by NZ_KI912532_1_578991_577975. KEGG R08739; MetaNetX MNXR112243.
- 3 H+-c0 + (25R)-3alpha,7alpha,12alpha-Trihydroxy-5beta-cholestan-26-oyl-CoA <=> (25S)-3alpha,7alpha,12alpha-Trihydroxy-5beta-cholestan-26-oyl-CoA in the cytosol. 3alpha,7alpha,12alpha-trihydroxy-5beta-cholestan-26-oyl-CoA25-epimerase (EC 5.1.99.4), encoded by NZ_KI912532_1_578991_577975. KEGG R08734; MetaNetX MNXR112240.